One subsystem of AGORA2 Mycobacterium abscessus 4S 0116 S, a genome-scale metabolic model of Mycobacterium abscessus 4S 0116 S, version 2.01: 9 reactions and 45 genes.
Reactions are grouped by the subsystem they have in other AGORA2 strains.

- Acetoacetate + ATP + CoA → Acetoacetyl-CoA + AMP + Diphosphate in the cytoplasm. Acetoacetyl Coenzyme A:Acetate Coa-Transferase (EC 6.2.1.16), encoded by HJ99_RS21515 or HJ99_RS07085 or HJ99_RS21520 or HJ99_RS07090 or (unknown gene and (HJ99_RS18915 or HJ99_RS07085 or HJ99_RS22535 or HJ99_RS21570 or HJ99_RS06275 or HJ99_RS17560 or HJ99_RS14500 or HJ99_RS11510 or HJ99_RS20810 or HJ99_RS07250 or HJ99_RS01915 or HJ99_RS12120 or HJ99_RS06230 or HJ99_RS08305 or HJ99_RS14505 or HJ99_RS24315 or HJ99_RS07155 or HJ99_RS19225 or HJ99_RS22365 or HJ99_RS04405 or HJ99_RS00430 or HJ99_RS16505 or HJ99_RS19805 or HJ99_RS21520 or HJ99_RS16345 or HJ99_RS16150 or HJ99_RS05535 or HJ99_RS01600 or HJ99_RS08320 or HJ99_RS11120 or HJ99_RS21515 or HJ99_RS05940 or HJ99_RS10945 or HJ99_RS06730 or HJ99_RS19480 or HJ99_RS12465)). Rhea 16120; KEGG R01357; MetaNetX MNXR95136.
- Succinyl-CoA ⇌ (R)-methylmalonyl-CoA(5-) in the cytoplasm. Methylmalonyl-CoA mutase (EC 5.4.99.2), encoded by HJ99_RS15690. MetaNetX MNXR3604.
- ATP + CoA + Propionate → ADP + phosphate + Propanoyl-CoA in the cytoplasm. Acetate Coenzyme A Ligase (ADP-Forming) (EC 6.2.1.13), encoded by HJ99_RS02600 and unknown gene. MetaNetX MNXR95221.
- H2O + Oxaloacetate + Propanoyl-CoA → 2-methylcitrate(3-) + CoA + H+ in the cytoplasm. 2-Methylcitrate Synthase (EC 2.3.3.5), encoded by HJ99_RS05975. Rhea 23783; KEGG R00931; MetaNetX MNXR101417.
- 2-methylcitrate(3-) → (Z)-but-2-ene-1,2,3-tricarboxylate + H2O in the cytoplasm. 2-methylcitrate dehydratase (EC 4.2.1.79), encoded by HJ99_RS05985. MetaNetX MNXR33677.
- (Z)-but-2-ene-1,2,3-tricarboxylate + H2O ⇌ (2S,3R)-3-hydroxybutane-1,2,3-tricarboxylate in the cytoplasm. 2-Methylisocitrate Dehydratase (EC 4.2.1.99), encoded by HJ99_RS15590. MetaNetX MNXR3548.
- (2S,3R)-3-hydroxybutane-1,2,3-tricarboxylate ⇌ Pyruvate + Succinate in the cytoplasm. methylisocitrate lyase (EC 4.1.3.30), encoded by HJ99_RS05980. MetaNetX MNXR3442.
- phosphate + Propanoyl-CoA → CoA + Propanoyl phosphate in the cytoplasm. Phosphate acetyltransferase (EC 2.3.1.8), encoded by HJ99_RS07815. MetaNetX MNXR4501.
- ADP + Propanoyl phosphate ⇌ ATP + Propionate in the cytoplasm. Propionate kinase (EC 2.7.2.1), encoded by HJ99_RS07820. MetaNetX MNXR4375.

Subsystem: Propanoate metabolism